PYR-TO-BUT-NADPH in an organism or community that the file does not name
Subsystem of agita_genomic (mishakula-group/Dechloromonas_agitata_GSM), a genome-scale metabolic model of an organism or community that the file does not name. It holds 3 reactions and 3 genes.

1. (S)-3-Hydroxybutanoyl-CoA:NADP+ oxidoreductase, EC 1.1.1.157
   H+-c0 + NADPH-c0 + Acetoacetyl-CoA-c0 → NADP-c0 + (S)-3-Hydroxybutyryl-CoA-c0  (cytosol)
   Genes: NZ_KI912532_1_268510_267038

2. (S)-3-Hydroxybutanoyl-CoA:NADP+ oxidoreductase, EC 1.1.1.36
   2 H+-c0 + NADPH-c0 + Acetoacetyl-CoA-c0 → NADP-c0 + 3-Hydroxybutanoyl-CoA  (cytosol)
   Genes: NZ_KI912532_1_2270378_2272243 or NZ_KI912532_1_268510_267038

3. (S)-3-hydroxyacyl-CoA:NAD+ oxidoreductase, EC 1.1.1.35
   H+-c0 + NADH-c0 + 3-Oxoadipyl-CoA-c0 → NAD-c0 + (3S)-3-Hydroxyadipyl-CoA-c0  (cytosol)
   Genes: NZ_KI912532_1_2270363_2272231

Genes: NZ_KI912532_1_268510_267038, NZ_KI912532_1_2270378_2272243, NZ_KI912532_1_2270363_2272231